One subsystem of 820.5511 (emmamglass/PATHGENN), a genome-scale metabolic model of Bacteroides uniformis: 18 reactions and 30 genes.
The model file names no subsystems; reactions are grouped by the subsystem or pathway that their identifiers have in BiGG, VMH, KEGG or MetaCyc, so a group may be only a fragment of its pathway.
Identifiers like bun:Bun01g_08140 are KEGG genes, often of other species, which seem to stand in for this genome's matching genes.

reaction | equation | compartment | EC | gene rule | PMID
ATP:D-ribulose 5-phosphotransferase | alpha-D-Ribulose + ATP ⇌ D-Ribulose5-phosphate + ADP + H+ | cytosol | 2.7.1.16 | bun:Bun01g_08140 or lpl:lp_3556 or bun:Bun01g_08200 | -
D-Altronate Hydro-Lyase (2-Dehydro-3-Deoxy-D-Gluconate-Forming) | D-Altronate → 2-keto-3-deoxygluconate + H2O | cytosol | 4.2.1.7 | bsa:Bacsa_3560 or bun:Bun01g_29710 | -
2-Dehydro-3-deoxy-D-gluconate:NAD+ 5-oxidoreductase | NAD + 2-keto-3-deoxygluconate ⇌ 2,5-Diketo-3-deoxy-D-gluconate + NADH + H+ | cytosol | 1.1.1.125, 1.1.1.127 | cate:C2869_03890 or fmg:HYN48_00315 or pus:CKA81_12685 or pmuc:ING2E5A_0403 or aal:EP13_15365 | -
5-Dehydro-4-deoxy-D-glucuronate ketol-isomerase | 5-Dehydro-4-deoxy-D-glucuronate ⇌ 2,5-Diketo-3-deoxy-D-gluconate | cytosol | 5.3.1.17 | bun:Bun01g_15840 or bhf:C3V43_08265 | -
Atp:L-Xylulose 1-Phosphotransferase | L-Lyxulose + ATP ⇌ ADP + H+ + L-Xylulose 1-phosphate | cytosol | 2.7.1.5 | bun:Bun01g_02970 | -
L-Xylulose 1-Phosphate Glycolaldehyde-Lyase (Glycerone-Phosphate-Forming) | L-Xylulose 1-phosphate ⇌ Glycolaldehyde + Glycerone-phosphate | cytosol | 4.1.2.19 | bun:Bun01g_02940 | -
D-mannonate hydro-lyase | D-Mannonate → H2O + 2-keto-3-deoxygluconate | cytosol | 4.2.1.8 | bun:Bun01g_00240 or bun:Bun01g_09320 | -
D-Altronate:NAD+ 3-oxidoreductase | NAD + D-Altronate ⇌ D-Tagaturonate + NADH + H+ | cytosol | 1.1.1.58 | bdo:EL88_08810 or bun:Bun01g_27730 | -
D-Galacturonate aldose-ketose-isomerase | galacturonate ⇌ D-Tagaturonate | cytosol | 5.3.1.12 | bun:Bun01g_27700 | -
2,3-cis-polyol(DPN) dehydrogenase (C3-5) | Xylitol + NAD ⇌ NADH + H+ + D-Lyxulose | cytosol | 1.1.1.9 | bvo:Pan97_27970 or grc:GI584_05290 | -
D-Lyxose aldose-ketose-isomerase | D-Lyxulose ⇌ alpha-D-Lyxose | cytosol | 5.3.1.15 | ada:A5CPEGH6_11760 | -
Xylulokinase | ATP + D-Lyxulose ⇌ ADP + H+ + D-Xylulose5-phosphate | cytosol | 2.7.1.17 | bun:Bun01g_27380 | -
L-ribulose-5-phosphate 4-epimerase | L-ribulose-5-phosphate ⇌ D-Xylulose5-phosphate | cytosol | 5.1.3.4 | bun:Bun01g_21780 or myr:MYRA21_3191 | -
D-xylose aldose-ketose-isomerase | alpha-D-Xylose ⇌ D-Lyxulose | cytosol | 5.3.1.5 | bun:Bun01g_27390 | -
beta-D-glucuronoside glucuronosohydrolase | Glucuronide + H2O ⇌ Alcohol + beta-D-Glucuronic acid | cytosol | 3.2.1.31 | fjo:Fjoh_2082 or bun:Bun01g_01060 | -
D-glucuronate aldose-ketose-isomerase | beta-D-Glucuronic acid ⇌ D-Fructuronate | cytosol | 5.3.1.12 | bun:Bun01g_27700 | -
L-Arabinose aldose-ketose-isomerase | alpha-L-Arabinose ⇌ L-Ribulose | cytosol | 5.3.1.4 | ibu:IB211_03163c or bun:Bun01g_21770 | -
ATP:L-ribulose 5-phosphotransferase | L-Ribulose + ATP ⇌ L-ribulose-5-phosphate + ADP + H+ | cytosol | 2.7.1.16 | bun:Bun01g_08140 or lpl:lp_3556 or bun:Bun01g_08200 | -

Genes: bun:Bun01g_02940, bun:Bun01g_21780, myr:MYRA21_3191, bun:Bun01g_08140, lpl:lp_3556, bun:Bun01g_08200, bsa:Bacsa_3560, bun:Bun01g_29710, bun:Bun01g_02970, ada:A5CPEGH6_11760, bun:Bun01g_00240, bun:Bun01g_09320, cate:C2869_03890, fmg:HYN48_00315, pus:CKA81_12685, pmuc:ING2E5A_0403, aal:EP13_15365, bdo:EL88_08810, bun:Bun01g_27730, bvo:Pan97_27970, grc:GI584_05290, bun:Bun01g_15840, bhf:C3V43_08265, bun:Bun01g_27700, fjo:Fjoh_2082, bun:Bun01g_01060, ibu:IB211_03163c, bun:Bun01g_21770, bun:Bun01g_27380, bun:Bun01g_27390

Subsystem: Pentose and glucuronate interconversions